SRR9222184.asm1 (Gibbons-Lab/2021_microbiome_course_data): PHAs Metabolism
Organism: an organism or community that the file does not name
22 reactions and 1 gene.
The model file names no subsystems; reactions are grouped by the subsystem or pathway that their identifiers have in BiGG, VMH, KEGG or MetaCyc, so a group may be only a fragment of its pathway.

reaction | equation | compartment | EC | gene rule | PMID
3HAACOAT80: 3 Hydroxyacyl ACPCoA Transacylase | (R)-3-Hydroxyoctanoyl-[acyl-carrier protein] + CoA ⇌ Acyl carrier protein + (R)-Hydroxyoctanoyl-CoA | cytosol | - | - | -
RECOAH3: 3 hydroxyacyl Coa dehydratase   3R  3 hydroxyoctanoyl CoA | (R)-Hydroxyoctanoyl-CoA ⇌ H2O + Trans-Oct-2-enoyl-CoA | cytosol | - | - | -
RHACOAR80: 3R  3 Hydroxyacyl CoANADP oxidoreductase | 3-Oxooctanoyl-CoA + H+ + NADPH ⇌ (R)-Hydroxyoctanoyl-CoA + NADP+ | cytosol | 1.1.1.36 | k79_23_23 | -
RHACOAR100: 3R  3 Hydroxyacyl CoANADP oxidoreductase | 3-Oxodecanoyl-CoA + H+ + NADPH ⇌ (R)-Hydroxydecanoyl-CoA + NADP+ | cytosol | 1.1.1.36 | k79_23_23 | -
RHACOAR120: R  Hydroxyacyl CoANADP oxidoreductase | 3-Oxododecanoyl-CoA + H+ + NADPH ⇌ (R)-3-Hydroxydodecanoyl-CoA + NADP+ | cytosol | - | k79_23_23 | -
RHACOAR121d5: R  Hydroxyacyl CoANADP oxidoreductase | 3 oxo 5Z dodedecenyl CoA + H+ + NADPH ⇌ (R)-Hydroxydodecanoyl-5-en-CoA + NADP+ | cytosol | - | k79_23_23 | -
RHACOAR121d6: R  Hydroxyacyl CoANADP oxidoreductase | 3 oxo 6Z dodedecenyl CoA + H+ + NADPH ⇌ 3 hydroxy 6Z dodedecenyl CoA + NADP+ | cytosol | - | k79_23_23 | -
RHACOAR140: 3R  3 Hydroxyacyl CoANADP oxidoreductase | 3-Oxotetradecanoyl-CoA + H+ + NADPH ⇌ (R)-3-hydroxytetradecanoyl-coa + NADP+ | cytosol | 1.1.1.36 | k79_23_23 | -
RHACOAR141d5: R  Hydroxyacyl CoANADP oxidoreductase | 3 oxo 5Z tetradecenyl CoA + H+ + NADPH ⇌ 3 hydroxy 5Z tetradecenyl CoA + NADP+ | cytosol | - | k79_23_23 | -
RHACOAR141d7: R  Hydroxyacyl CoANADP oxidoreductase | 3 oxo 7Z tetradecenyl CoA + H+ + NADPH ⇌ (R)-3-hydroxy-cis-myristol-7-eoyl-CoA + NADP+ | cytosol | - | k79_23_23 | -
RHACOAR142: R  Hydroxyacyl CoANADP oxidoreductase | 3 oxo 5Z 8Z tetradec dienyl CoA + H+ + NADPH ⇌ 3 hydroxy 5Z 8Z tetradecedienyl CoA + NADP+ | cytosol | - | k79_23_23 | -
RHACOAR60: 3R  3 Hydroxyacyl CoANADP oxidoreductase | 3-Oxohexanoyl-CoA + H+ + NADPH ⇌ (R)-Hydroxyhexanoyl-CoA + NADP+ | cytosol | 1.1.1.36 | k79_23_23 | -
RHACOAR70: 3R  3 Hydroxyacyl CoANADP oxidoreductase | 3 oxoheptanoyl CoA + H+ + NADPH ⇌ 3 Hydroxyheptanoyl CoA + NADP+ | cytosol | - | k79_23_23 | -
RHACOAR90: 3R  3 Hydroxyacyl CoANADP oxidoreductase | 3 Oxononanoyl CoA + H+ + NADPH ⇌ 3 Hydroxynonanoyl CoA + NADP+ | cytosol | - | k79_23_23 | -
RHACOARP100: R  Hydroxyacyl CoANADP oxidoreductase | 3 Oxophenyldecanoyl CoA + H+ + NADPH ⇌ 3 Hydroxyphenyldecanoyl CoA + NADP+ | cytosol | - | k79_23_23 | -
RHACOARP40: R  Hydroxyacyl CoANADP oxidoreductase | 3 Oxophenylbutanoyl CoA + H+ + NADPH ⇌ 3 Hydroxyphenylbutanoyl CoA + NADP+ | cytosol | - | k79_23_23 | -
RHACOARP50: R  Hydroxyacyl CoANADP oxidoreductase | 3 Oxophenylpentanoyl CoA + H+ + NADPH ⇌ 3 Hydroxyphenylpentanoyl CoA + NADP+ | cytosol | - | k79_23_23 | -
RHACOARP60: R  Hydroxyacyl CoANADP oxidoreductase | 3 Oxophenylhexanoyl CoA + H+ + NADPH ⇌ 3 Hydroxyphenylhexanoyl CoA + NADP+ | cytosol | - | k79_23_23 | -
RHACOARP70: R  Hydroxyacyl CoANADP oxidoreductase | 3 Oxophenylheptanoyl CoA + H+ + NADPH ⇌ 3 Hydroxyphenylheptanoyl CoA + NADP+ | cytosol | - | k79_23_23 | -
RHACOARP80: R  Hydroxyacyl CoANADP oxidoreductase | 3 Oxophenyloctanoyl CoA + H+ + NADPH ⇌ 3 Hydroxyphenyloctanoyl CoA + NADP+ | cytosol | - | k79_23_23 | -
RHACOARP90: R  Hydroxyacyl CoANADP oxidoreductase | 3 Oxophenylnonanoyl CoA + H+ + NADPH ⇌ 3 Hydroxyphenylnonanoyl CoA + NADP+ | cytosol | - | k79_23_23 | -
RHACOART60: R  Hydroxyacyl CoANADP oxidoreductase | 3 Oxo 6 acetylthiohexanoyl CoA + H+ + NADPH ⇌ 3 Hydroxy 6 acetylthiohexanoyl CoA + NADP+ | cytosol | - | k79_23_23 | -